One subsystem of Path2Models BMID000000140530, a genome-scale metabolic model of Bacillus licheniformis (strain DSM 13 / ATCC 14580): 3 reactions and 4 genes.
The model assigns no subsystems; reactions are grouped by the KEGG pathway of their KEGG reaction, so a group may be only a fragment of its pathway. Arrows are two-way because the pipeline did not curate directions.

1. acetaldehyde:NAD+ oxidoreductase (CoA-acetylating), EC 1.2.1.10
   H(+) + NADH(2-) + acetyl-CoA(4-) ⇌ CoA + acetaldehyde + NAD(+)  (intracellular)
   Genes: BL00199

2. R03966, EC 5.3.2.-, 5.3.2.6
   (3E)-2-oxohex-3-enedioate ⇌ (3E)-2-oxohex-3-enedioate  (intracellular)
   Genes: BL03908 or BL03961

3. 4-Oxalocrotonate carboxy-lyase, EC 4.1.1.77
   H(+) + (3E)-2-oxohex-3-enedioate ⇌ CO(2) + 2-Hydroxy-2,4-pentadienoate  (intracellular)
   Genes: BL03907

Subsystem: Dioxin degradation